One subsystem of AGORA2 Salmonella enterica subsp enterica serovar Montevideo str 29N, a genome-scale metabolic model of Salmonella enterica subsp enterica serovar Montevideo str 29N, version 2.01: 37 reactions and 62 genes.

- H2O + Salicin 6-phosphate => 2-(Hydroxymethyl)phenol + D-Glucose 6-phosphate in the cytosol. 6-phospho-beta-glucosidase (EC 3.2.1.86), encoded by WP_001230152.1 or WP_001249232.1 or WP_001270481.1 or SEEM29N_RS26425.
- D-Glucose 6-phosphate <=> beta-D-glucose 6-phosphate in the cytosol. alpha-D-Glucose 6-phosphate ketol-isomerase (EC 5.3.1.9), encoded by WP_000790032.1 or SEEM29N_RS27890.
- beta-D-glucose 6-phosphate <=> D-Fructose 6-phosphate in the cytosol. beta-D-Glucose 6-phosphate ketol-isomerase (EC 5.3.1.9), encoded by WP_000790032.1 or SEEM29N_RS27890.
- ATP + D-Fructose 6-phosphate => ADP + D-Fructose 1,6-bisphosphate + H+ in the cytosol. Phosphofructokinase (EC 2.7.1.11), encoded by 763920.3.3381_23.peg or 763920.3.73_22.peg.
- D-Fructose 1,6-bisphosphate <=> Dihydroxyacetone phosphate + Glyceraldehyde 3-phosphate in the cytosol. Fructose-Bisphosphate Aldolase (EC 4.1.2.13), encoded by 763920.3.1954_4.peg or 763920.3.2627_5.peg or 763920.3.680_5.peg.
- Dihydroxyacetone phosphate <=> Glyceraldehyde 3-phosphate in the cytosol. Triose-Phosphate Isomerase (EC 5.3.1.1), encoded by 763920.3.94_45.peg.
- Glyceraldehyde 3-phosphate + NAD+ + phosphate <=> 3-Phospho-D-glyceroyl phosphate + H+ + NADH in the cytosol. Glyceraldehyde-3-Phosphate Dehydrogenase (EC 1.2.1.12, 1.2.1.59), no gene assigned.
- 3-Phospho-D-glyceroyl phosphate + H2O => 3-Phospho-D-glycerate + H+ + phosphate in the cytosol. Acylphosphatase (EC 3.6.1.7), encoded by SEEM29N_RS41610.
- 3-Phospho-D-glycerate + ATP <=> 3-Phospho-D-glyceroyl phosphate + ADP in the cytosol. Phosphoglycerate Kinase (EC 2.7.2.3), encoded by 763920.3.681_30.peg.
- Glyceraldehyde 3-phosphate + NADP+ + phosphate <=> 3-Phospho-D-glyceroyl phosphate + H+ + NADPH in the cytosol. D-Glyceraldehyde-3-phosphate:NADP+ oxidoreductase(phosphorylating) (EC 1.2.1.13, 1.2.1.59), encoded by 763920.3.4090_12.peg.
- D-Glycerate 2-phosphate <=> 3-Phospho-D-glycerate in the cytosol. Phosphoglycerate Mutase (EC 5.4.2.1, 5.4.2.11, 5.4.2.12), encoded by 763920.3.3118_33.peg or 763920.3.4150_33.peg.
- D-Fructose 1,6-bisphosphate + H2O => D-Fructose 6-phosphate + phosphate in the cytosol. Fructose-Bisphosphatase (EC 3.1.3.11), encoded by 763920.3.3997_8.peg or 763920.3.690_10.peg or 763920.3.98_10.peg.
- D-Glucose 6-phosphate <=> D-Fructose 6-phosphate in the cytosol. Glucose-6-Phosphate Isomerase (EC 5.3.1.9), encoded by 763920.3.968_27.peg.
- D-Glucose 1-phosphate <=> D-Glucose 6-phosphate in the cytosol. Phosphoglucomutase (EC 5.4.2.2, 5.4.2.5, 5.4.2.8), encoded by SEEM29N_RS41025.
- H2O + Salicin 6-phosphate => 2-(Hydroxymethyl)phenol + beta-D-glucose 6-phosphate in the cytosol. Salicin 6 phosphate glucohydrolase (EC 3.2.1.86), encoded by (WP_001230152.1 or WP_001249232.1 or WP_001270481.1 or SEEM29N_RS26425) or (WP_001230152.1 or WP_001249232.1 or SEEM29N_RS26425 or WP_001270481.1).
- Arbutin 6-phosphate + H2O => D-Glucose 6-phosphate + Hydroquinone in the cytosol. Arbutin 6-phosphate glucohydrolase (EC 3.2.1.86), encoded by WP_001230152.1 or WP_001249232.1 or WP_001270481.1 or SEEM29N_RS26425.
- Arbutin 6-phosphate + H2O => beta-D-glucose 6-phosphate + Hydroquinone in the cytosol. Arbutin 6-phosphate glucohydrolase (EC 3.2.1.86), encoded by (WP_001270481.1 or SEEM29N_RS26425 or WP_001249232.1 or WP_001230152.1) or (WP_001249232.1 or WP_001230152.1 or SEEM29N_RS26425 or WP_001270481.1).
- Ethanol + NAD+ <=> Acetaldehyde + H+ + NADH in the cytosol. alcohol dehydrogenase (ethanol) (EC 1.1.1.1, 1.1.1.71), encoded by (WP_000864934.1 or SEEM29N_RS31465 or WP_000152564.1 or SEEM29N_RS35445 or WP_000645184.1 or SEEM29N_RS42435) or (SEEM29N_RS42435 or WP_000645184.1 or SEEM29N_RS35445 or WP_000864934.1 or WP_000152564.1 or SEEM29N_RS31465).
- Acetaldehyde + H2O + NAD+ => Acetate + 2 H+ + NADH in the cytosol. Aldehyde Dehydrogenase (Acetaldehyde, NAD) (EC 1.2.1.3, 1.2.1.5), encoded by SEEM29N_RS26810 or WP_000153505.1 or WP_001097675.1 or WP_001075649.1 or WP_000183988.1.
- Acetate + ATP + CoA => Acetyl-CoA + AMP + Diphosphate in the cytosol. Acetyl Coenzyme A Synthetase (EC 6.2.1.1), encoded by WP_000083874.1 or SEEM29N_RS28145.
- S-Acetyldihydrolipoamide + CoA <=> Acetyl-CoA + dihydrolipoamide in the cytosol. pyruvate dehydrogenase (dihydrolipoamide) reversible (EC 2.3.1.12), encoded by SEEM29N_RS43710.
- dihydrolipoamide + NAD+ => H+ + lipoamide + NADH in the cytosol. pyruvate dehydrogenase (dihydrolipoamide dehydrogenase) (EC 1.8.1.4), encoded by SEEM29N_RS40440 or WP_000972971.1.
- Acetaldehyde + Thiamine diphosphate <=> Hydroxy ethyl Thiamin diphosphate in the cytosol. Thiamin diphosphate carboxylase, encoded by SEEM29N_RS32600 or SEEM29N_RS32600.
- 6-Phospho-beta-D-glucosyl-(1,4)-D-glucose + H2O => D-Glucose 6-phosphate + D-glucose in the cytosol. 6-phospho-beta-glucosidase (EC 3.2.1.86), encoded by (SEEM29N_RS26425 or WP_001270481.1 or WP_001230152.1 or WP_001249232.1) or (WP_001230152.1 or WP_001249232.1 or WP_001270481.1 or SEEM29N_RS26425).
- beta D-glucose <=> D-glucose in the cytosol. aldose 1-epimerase (glucose), reversible (EC 5.1.3.3), encoded by SEEM29N_RS37990 or SEEM29N_RS38005.
- ATP + D-glucose => ADP + D-Glucose 6-phosphate + H+ in the cytosol. Hexokinase (D-Glucose:ATP) (EC 2.7.1.1, 2.7.1.2), encoded by WP_000170372.1 or SEEM29N_RS32590.
- D-Glycerate 2-phosphate <=> H2O + Phosphoenolpyruvate in the cytosol. Enolase (EC 4.2.1.11), encoded by 763920.3.946_3.peg.
- ADP + H+ + Phosphoenolpyruvate => ATP + Pyruvate in the cytosol. Pyruvate Kinase (EC 2.7.1.40), encoded by 763920.3.1292_36.peg or 763920.3.3418_36.peg.
- L-lactate + NAD+ <=> H+ + NADH + Pyruvate in the cytosol. L-Lactate Dehydrogenase (EC 1.1.1.27), encoded by SEEM29N_RS36075 or SEEM29N_RS36075.
- ATP + H2O + Pyruvate => AMP + 2 H+ + Phosphoenolpyruvate + phosphate in the cytosol. phosphoenolpyruvate synthase (EC 2.7.9.2), encoded by WP_000069333.1 or SEEM29N_RS39300.
- ATP + D-Fructose 1-phosphate => ADP + D-Fructose 1,6-bisphosphate + H+ in the cytosol. fructose-1-phosphate kinase (EC 2.7.1.56), encoded by ((SEEM29N_RS32160 or WP_001552029.1 or WP_000091249.1) and unknown gene) or (SEEM29N_RS37995 or WP_001049366.1).
- D-Glucose 1-phosphate + H2O => D-glucose + phosphate in the cytosol. Glucose-1-phosphatase, irreversible, encoded by SEEM29N_RS41775 or WP_000965695.1.
- ATP + D-Glucose 1-phosphate + H+ => ADP alpha-D-glucoside(2-) + Diphosphate in the cytosol. glucose-1-phosphate adenylyltransferase (EC 2.7.7.27), encoded by unknown gene and (SEEM29N_RS36685 or WP_000253995.1).
- ATP + beta D-glucose => ADP + beta-D-glucose 6-phosphate + H+ in the cytosol. ATPD-glucose 6-phosphotransferase (EC 2.7.1.1), encoded by SEEM29N_RS32590 or WP_000170372.1.
- 3-Phospho-D-erythronate <=> H2O + Phosphoenol-4-deoxy-3-tetrulosonate in the cytosol. 3-Phospho-D-erythronate hydro-lyase, encoded by WP_001255556.1 or SEEM29N_RS40125.
- ATP + D-Tagatose 6-phosphate => ADP + H+ + D-Tagatose 1,6-biphosphate in the cytosol. Phosphofructokinase (EC 2.7.1.11), encoded by ((WP_001552029.1 or SEEM29N_RS32160 or WP_000091249.1) and unknown gene) or SEEM29N_RS23535 or WP_000988244.1 or (WP_001049366.1 or SEEM29N_RS37995).
- D-Glyceraldehyde + H2O + NAD+ <=> D-glycerate + 2 H+ + NADH in the cytosol. D-Glyceraldehyde:NAD+ Oxidoreductase Ec:1.2.1.3, encoded by WP_000153505.1 or SEEM29N_RS26810 or WP_001097675.1 or WP_001075649.1 or WP_000183988.1.

Subsystem: Glycolysis/gluconeogenesis